L-idonate degradation in Bacteroides finegoldii (metagenomic species pangenome msp_0022)
Subsystem of Gut microbiome atlas model msp_0022, a genome-scale metabolic model of Bacteroides finegoldii (metagenomic species pangenome msp_0022). It holds 4 reactions.
The model file names no subsystems; reactions are grouped by the subsystem or pathway that their identifiers have in BiGG, VMH, KEGG or MetaCyc, so a group may be only a fragment of its pathway.

reaction | equation | compartment | EC | gene rule | PMID
D-Gluconate:NAD+ 5-oxidoreductase | NADH + H+ + 5-Dehydrogluconate → NAD + GLCN | cytosol | 1.1.1.69 | - | -
D-Gluconate:NADP+ 5-oxidoreductase | NADPH + H+ + 5-Dehydrogluconate → NADP + GLCN | cytosol | 1.1.1.69 | - | -
L-Idonate:NAD oxidoreductase | NADH + H+ + 5-Dehydrogluconate → NAD + L-Idonate | cytosol | 1.1.1.264 | - | -
L-Idonate:NADP oxidoreductase | NADPH + H+ + 5-Dehydrogluconate → NADP + L-Idonate | cytosol | 1.1.1.128, 1.1.1.264 | - | -